1950378.0 (lanl/friendlyNets): Galactose metabolism
Organism: Bacteroidales bacterium UBA1176
7 reactions and 8 genes.
The model file names no subsystems; reactions are grouped by the subsystem or pathway that their identifiers have in BiGG, VMH, KEGG or MetaCyc, so a group may be only a fragment of its pathway.

reaction | equation | compartment | EC | gene rule | PMID
rxn02314_c0: ATP:D-tagatose-6-phosphate 1-phosphotransferase | D-Tagatose 6-phosphate + ATP → D-Tagatose 1,6-biphosphate + ADP + H+ | cytosol | 2.7.1.11, 2.7.1.144, 2.7.1.56 | MDA3823722.1 or MDA3821417.1 or MDA3822058.1 | -
rxn00214_c0: UDPglucose 4-epimerase | UDP-glucose ⇌ UDP-galactose | cytosol | 5.1.3.2 | MDA3821081.1 | -
rxn02596_c0: a-galactosidase (stachyose) | Stachyose + H2O → Galactose + Melitose | cytosol | 3.2.1.22 | MDA3821156.1 or MDA3821347.1 | -
rxn00817_c0: melibiose galactohydrolase | Melibiose + H2O ⇌ D-Glucose + Galactose | cytosol | 3.2.1.22 | MDA3821156.1 or MDA3821347.1 | -
rxn00808_c0: ATP:D-galactose 1-phosphotransferase | ATP + Galactose → D-Galactose 1-phosphate + ADP + H+ | cytosol | 2.7.1.6 | MDA3823677.1 or MDA3823333.1 | -
rxn00818_c0: Raffinose galactohydrolase | Melitose + H2O → Sucrose + Galactose | cytosol | 3.2.1.22 | MDA3821156.1 or MDA3821347.1 | -
rxn03838_c0: rxn03838 | Manninotriose + H2O → Galactose + Melibiose | cytosol | 3.2.1.22 | MDA3821156.1 or MDA3821347.1 | -